# Lipoic acid metabolism - Streptococcus pneumoniae gamPNI0373 (virulent serotype 1)
KEGG pathway spng00785
Organism: Streptococcus pneumoniae gamPNI0373 (virulent serotype 1) (Prokaryotes > Bacteria > Bacilli > Streptococcus)
Derived from the reference map by orthology, which does not show that the pathway is active here.
Class: Metabolism > Metabolism of cofactors and vitamins

[Pyruvate oxidation, pyruvate => acetyl-CoA (module M00307, complete in this genome)]
(1) Pyruvate + Thiamin diphosphate => 2-(alpha-Hydroxyethyl)thiamine diphosphate. Pyruvate + Thiamin diphosphate <=> 2-(alpha-Hydroxyethyl)thiamine diphosphate + CO2 (R00014, EC 1.2.4.1). Catalysed by pyruvate dehydrogenase E1 component subunit alpha: HMPREF1038_01032; pyruvate dehydrogenase E1 component subunit beta: HMPREF1038_01033.
(2) 2-(alpha-Hydroxyethyl)thiamine diphosphate + Enzyme N6-(lipoyl)lysine <=> [Dihydrolipoyllysine-residue acetyltransferase] S-acetyldihydrolipoyllysine + Thiamin diphosphate (R03270, EC 1.2.4.1). Catalysed by pyruvate dehydrogenase E1 component subunit alpha: HMPREF1038_01032; pyruvate dehydrogenase E1 component subunit beta: HMPREF1038_01033.
(3) [Dihydrolipoyllysine-residue acetyltransferase] S-acetyldihydrolipoyllysine => Acetyl-CoA + Enzyme N6-(dihydrolipoyl)lysine. Acetyl-CoA + Enzyme N6-(dihydrolipoyl)lysine <=> CoA + [Dihydrolipoyllysine-residue acetyltransferase] S-acetyldihydrolipoyllysine (R02569, EC 2.3.1.12). Catalysed by pyruvate dehydrogenase E2 component (dihydrolipoyllysine-residue acetyltransferase): HMPREF1038_01034.
  Alternative to steps 1-3: Pyruvate => Acetyl-CoA. Pyruvate + CoA + NAD+ <=> Acetyl-CoA + CO2 + NADH + H+ (R00209, EC 1.2.1.104). Catalysed by pyruvate dehydrogenase E1 component subunit alpha: HMPREF1038_01032; pyruvate dehydrogenase E1 component subunit beta: HMPREF1038_01033; dihydrolipoyl dehydrogenase: HMPREF1038_01035; pyruvate dehydrogenase E2 component (dihydrolipoyllysine-residue acetyltransferase): HMPREF1038_01034.
(4) Enzyme N6-(dihydrolipoyl)lysine <=> Enzyme N6-(lipoyl)lysine. Enzyme N6-(dihydrolipoyl)lysine + NAD+ <=> Enzyme N6-(lipoyl)lysine + NADH + H+ (R07618, EC 1.8.1.4). Catalysed by dihydrolipoyl dehydrogenase: HMPREF1038_01035.

[Further reactions]
  Dihydrolipoylprotein <=> Lipoylprotein. Dihydrolipoylprotein + NAD+ <=> Lipoylprotein + NADH + H+ (R03815, EC 1.8.1.4). Catalysed by dihydrolipoyl dehydrogenase: HMPREF1038_01035.
  (R)-Lipoate => Lipoyl-AMP. ATP + (R)-Lipoate <=> Diphosphate + Lipoyl-AMP (R07770, EC 6.3.1.20). Catalysed by lipoate---protein ligase: HMPREF1038_01036.
  Octanoic acid => [Lipoyl-carrier protein E2]-N6-octanoyl-L-lysine. ATP + Octanoic acid + Lipoyl-carrier protein E2 <=> [Lipoyl-carrier protein E2]-N6-octanoyl-L-lysine + AMP + Diphosphate (R12429, EC 6.3.1.20). Catalysed by lipoate---protein ligase: HMPREF1038_01036.
  (R)-Lipoate => Lipoylprotein. ATP + (R)-Lipoate + Glycine cleavage system H <=> Lipoylprotein + AMP + Diphosphate (R12433, EC 6.3.1.20). Catalysed by lipoate---protein ligase: HMPREF1038_01036.
  Dihydrolipoate => Dihydrolipoyl-AMP. ATP + Dihydrolipoate <=> Dihydrolipoyl-AMP + Diphosphate (R12434). Catalysed by lipoate---protein ligase: HMPREF1038_01036.
  (R)-Lipoate => Enzyme N6-(lipoyl)lysine. ATP + (R)-Lipoate + Lipoyl-carrier protein E2 <=> Enzyme N6-(lipoyl)lysine + AMP + Diphosphate (R12449, EC 6.3.1.20). Catalysed by lipoate---protein ligase: HMPREF1038_01036.

[Modules complete in this genome]
  Pyruvate oxidation, pyruvate => acetyl-CoA (M00307)
